# Sulfur cycle - Parafrankia sp. EAN1pec
KEGG pathway fre01320
Organism: Parafrankia sp. EAN1pec (Prokaryotes > Bacteria > Actinomycetota > Parafrankia)
The steps and any description are KEGG's general ones. This genome's genes are matched to them by orthology.
Class: Pathway map

Sulfur is one of the six most common chemical elements CHNOPS that constitute living organisms. This map shows a biogeochemical cycle of sulfur compounds and how different microorganisms are responsible for chemical transformations under different environments including atmospheric, hydrospheric and lithospheric environments. Details of chemical reactions and responsible enzymes are shown in map00920 for Sulfur metabolism. Here chemical transformations are represented by KEGG modules, including sulfur reduction from elemental sulfur to hydrogen sulfide by sulfur-reducing bacteria and archaea, sulfide oxidation from hydrogen sulfide to elemental sulfur by sulfur-oxidizing phototrophs, sulfur oxidataion from thiosulfate to sulfate by sulfur-oxidizing chemotrophs, dissimilatory sulfate reduction by sulfate-reducing bacteria and archaea, and assimilatory sulfate reduction by both prokaryotes and eukaryotes excluding animals.

Assimilatory sulfate reduction, sulfate => H2S (module M00176, complete in this genome):
Step 1: Sulfate => Adenylyl sulfate. ATP + Sulfate <=> Diphosphate + Adenylyl sulfate (R00529, EC 2.7.7.4). Catalysed by bifunctional enzyme CysN/CysC: Franean1_4225, Franean1_6392; sulfate adenylyltransferase subunit 2: Franean1_4226, Franean1_6393; sulfate adenylyltransferase: Franean1_5171.
Step 2: Adenylyl sulfate => 3'-Phosphoadenylyl sulfate. ATP + Adenylyl sulfate <=> ADP + 3'-Phosphoadenylyl sulfate (R00509, EC 2.7.1.25). Catalysed by bifunctional enzyme CysN/CysC: Franean1_4225, Franean1_6392.
Step 3: 3'-Phosphoadenylyl sulfate => Sulfite. Thioredoxin + 3'-Phosphoadenylyl sulfate <=> Thioredoxin disulfide + Sulfite + Adenosine 3',5'-bisphosphate (R02021, EC 1.8.4.8). Catalysed by phosphoadenosine phosphosulfate reductase: Franean1_6103.
Step 4: Sulfite => Hydrogen sulfide. Hydrogen sulfide + 3 NADP+ + 3 H2O <=> Sulfite + 3 NADPH + 3 H+ (R00858, EC 1.8.1.2). Catalysed by sulfite reductase (NADPH) flavoprotein alpha-component: Franean1_1491. Alternatively: Hydrogen sulfide + 6 Oxidized ferredoxin + 3 H2O <=> Sulfite + 6 Reduced ferredoxin + 6 H+ (R00859, EC 1.8.7.1). Catalysed by sulfite reductase (ferredoxin): Franean1_6105.

Other genes on the map:
  Franean1_6943: DoxX family protein [K16937; EC 1.8.5.2]

Modules complete in this genome:
  Assimilatory sulfate reduction, sulfate => H2S (M00176)
